m9-EX_fer_e:2.91Context_Model (extrevaro/e-merlin): Transport, ABC system
Organism: Pseudomonas putida KT2440
14 reactions and 48 genes.
The model file names no subsystems; reactions are grouped by the subsystem or pathway that their identifiers have in BiGG, VMH, KEGG or MetaCyc, so a group may be only a fragment of its pathway.

1. Choline sulfate ABC transporter (CHOLSabc)
   ATP C10H12N5O13P3 [cytosol] + Choline sulfate [periplasm] + H2O [cytosol] => ADP C10H12N5O10P2 [cytosol] + Choline sulfate [cytosol] + H+ [cytosol] + Phosphate [cytosol]
   Genes: (PP_0075 and PP_0076) or (PP_0868 and PP_0869 and PP_0870) or (PP_0868 and PP_0870 and PP_0871)

2. D lysine transport via ABC system  periplasm (DLYSabcpp)
   ATP C10H12N5O13P3 [cytosol] + H2O [cytosol] + D-Lysine [periplasm] => ADP C10H12N5O10P2 [cytosol] + H+ [cytosol] + D-Lysine [cytosol] + Phosphate [cytosol]
   Genes: (PP_0280 and PP_0281 and PP_0282 and PP_0283) or (PP_3593 and PP_3594 and PP_3595 and PP_3597) or (PP_4483 and PP_4484 and PP_4485 and PP_4486)

3. Glycine betaine transport via ABC system  periplasm (DMGLYBabcpp)
   ATP C10H12N5O13P3 [cytosol] + N,N-Dimethylglycine [periplasm] + H2O [cytosol] => ADP C10H12N5O10P2 [cytosol] + N,N-Dimethylglycine [cytosol] + H+ [cytosol] + Phosphate [cytosol]
   Genes: PP_0294 and PP_0295 and PP_0296

4. Dimethyl sulfone transport via ABC system  periplasm (DMSO2abcpp)
   ATP C10H12N5O13P3 [cytosol] + Dimethyl sulfone [periplasm] + H2O [cytosol] => ADP C10H12N5O10P2 [cytosol] + Dimethyl sulfone [cytosol] + H+ [cytosol] + Phosphate [cytosol]
   Genes: (PP_0231 and PP_0232 and PP_0233) or (PP_0237 and PP_0239 and PP_0240)

5. L ectoine transport via ABC system  periplasm (ECTOabcpp)
   ATP C10H12N5O13P3 [cytosol] + L Ectoine [periplasm] + H2O [cytosol] => ADP C10H12N5O10P2 [cytosol] + L Ectoine [cytosol] + H+ [cytosol] + Phosphate [cytosol]
   Genes: PP_4425 and PP_4426 and PP_4427 and PP_4428

6. Phenylacetaldehyde transport via ABC system  periplasm (PACALtabcpp)
   ATP C10H12N5O13P3 [cytosol] + H2O [cytosol] + Phenylacetaldehyde [periplasm] => ADP C10H12N5O10P2 [cytosol] + H+ [cytosol] + Phenylacetaldehyde [cytosol] + Phosphate [cytosol]
   Genes: PP_3466 or (PP_2673 and PP_2676)

7. Phenylethylethanol abc transporter (PEAL2tabc)
   ATP C10H12N5O13P3 [cytosol] + H2O [cytosol] + Phenylethyl alcohol [periplasm] => ADP C10H12N5O10P2 [cytosol] + H+ [cytosol] + Phenylethyl alcohol [cytosol] + Phosphate [cytosol]
   Genes: PP_2673 and PP_2676

8. Phenyl ethylamine transport via ABC system  periplasm (PEAtabcpp)
   ATP C10H12N5O13P3 [cytosol] + H2O [cytosol] + Phenethylamine [periplasm] => ADP C10H12N5O10P2 [cytosol] + H+ [cytosol] + Phenethylamine [cytosol] + Phosphate [cytosol]
   Genes: PP_3466

9. Siroheme transport via ABC system  periplasm to cytosol (SHEME2abcpp)
   ATP C10H12N5O13P3 [cytosol] + H2O [cytosol] + Siroheme C42H36FeN4O16 [periplasm] => ADP C10H12N5O10P2 [cytosol] + H+ [cytosol] + Phosphate [cytosol] + Siroheme C42H36FeN4O16 [cytosol]
   Genes: PP_4686 and PP_4687 and PP_4688 and PP_4689

10. Pentanesulfonate transport via ABC system  periplasm (pentso3abcpp)
   ATP C10H12N5O13P3 [cytosol] + H2O [cytosol] + Pentanesulfonate [periplasm] => ADP C10H12N5O10P2 [cytosol] + H+ [cytosol] + Pentanesulfonate [cytosol] + Phosphate [cytosol]
   Genes: (PP_0231 and PP_0232 and PP_0233) or (PP_0237 and PP_0239 and PP_0240)

11. D valine transport via ABC system  periplasm (DVALabcpp)
   ATP C10H12N5O13P3 [cytosol] + H2O [cytosol] + D Valine [periplasm] => ADP C10H12N5O10P2 [cytosol] + H+ [cytosol] + Phosphate [cytosol] + D Valine [cytosol]
   Genes: PP_4863 and PP_4864 and PP_4865 and PP_4866 and PP_4867

12. GABA transport via ABC system  periplasm (4ABUTabcpp)
   4-Aminobutanoate [periplasm] + ATP C10H12N5O13P3 [cytosol] + H2O [cytosol] => 4-Aminobutanoate [cytosol] + ADP C10H12N5O10P2 [cytosol] + H+ [cytosol] + Phosphate [cytosol]
   Genes: PP_3814 and PP_3815 and PP_3816 and PP_3817

13. Cis 4 Hydroxy D proline transport via ABC system (4HPRODCabcpp)
   Cis 4 Hydroxy D proline [periplasm] + ATP C10H12N5O13P3 [cytosol] + H2O [cytosol] => Cis 4 Hydroxy D proline [cytosol] + ADP C10H12N5O10P2 [cytosol] + H+ [cytosol] + Phosphate [cytosol]
   Genes: PP_1259

14. Trans 4 Hydroxy D proline transport via ABC system (4HPROLTabcpp)
   Trans 4 Hydroxy L proline C5H9NO3 [periplasm] + ATP C10H12N5O13P3 [cytosol] + H2O [cytosol] => Trans 4 Hydroxy L proline C5H9NO3 [cytosol] + ADP C10H12N5O10P2 [cytosol] + H+ [cytosol] + Phosphate [cytosol]
   Genes: PP_1259